174.80 (emmamglass/PATHGENN), a genome-scale metabolic model of Leptospira borgpetersenii: subsystems with one or two reactions
The model file names no subsystems; reactions are grouped by the subsystem or pathway that their identifiers have in BiGG, VMH, KEGG or MetaCyc, so a group may be only a fragment of its pathway.
The model names genes by KEGG entries, such as pvd:CFBP1590__4426. These are probably homologs, not this organism's own genes.

Polyketide sugar unit biosynthesis
- L-Glutamate + dTDP-3-oxo-4,6-dideoxy-D-glucose <=> dTDP-3-amino-3,4,6-trideoxy-D-glucose + 2-Oxoglutarate in the cytosol. Dtdp-3-Amino-3,4,6-Trideoxy-D-Glucose:2-Oxoglutarate Aminotransferase (EC 2.6.1.-), encoded by ag:AAC68680 or pvd:CFBP1590__4426.
- dTDP-3-amino-3,4,6-trideoxy-alpha-D-glucose + 2 S-Adenosyl-L-methionine => dTDP-alpha-D-desosamine + 2 S-Adenosyl-homocysteine + 2 H+ in the cytosol. S-Adenosyl-L-Methionine:Dtdp-3-Amino-3,4,6-Trideoxy-Alpha-D-Glucopyranose 3-N,N-Dimethyltransferase (EC 2.1.1.234), encoded by mcab:HXZ27_06155.

enterobacterial common antigen biosynthesis
- Undecaprenylphosphate + UDP-N-acetylglucosamine <=> UMP + Undecaprenyl diphospho N-acetyl-glucosamine in the cytosol. Udp-N-Acetyl-D-Glucosamine:Undecaprenyl-Phosphate N-Acetyl-D-Glucosamine Phosphotransferase (EC 2.7.8.33), encoded by dti:Desti_2538 or gur:Gura_3046 or lwl:FHG68_05450.

pyruvate fermentation to acetate and lactate I
- CoA + Pyruvate + NAD <=> CO2 + NADH + Acetyl-CoA in the cytosol. Pyruvate Dehydrogenase (EC 1.2.1.-, 1.2.1.M10, 1.2.4.1), encoded by lbj:LBJ_2037 or lbj:LBJ_1967 or lbl:LBL_1318 or lbl:LBL_2121 or lbl:LBL_1389 or lbl:LBL_1316.

superpathway of cytosolic glycolysis (plants), pyruvate dehydrogenase and TCA cycle
- NAD + CoA + 2-Oxoglutarate <=> Succinyl-CoA + NADH + CO2 in the cytosol. 2-Oxoglutarate dehydrogenase complex (EC 1.2.1.M9, 1.2.4.2, 1.8.1.4), encoded by lbj:LBJ_2037 or lbj:LBJ_2123 or lbl:LBL_2121 or lbl:LBL_1389 or lbj:LBJ_2125.

N-Glycan biosynthesis
- GDP-mannose + Dolichyl phosphate + H+ <=> Dolichyl phosphate D-mannose + GDP in the cytosol. GDPmannose:dolichyl-phosphate O-beta-D-mannosyltransferase (EC 2.4.1.83), encoded by dov:DSCO28_00810 or mjh:JH146_0051 or mag:amb1082 or lbj:LBJ_0628 or wba:UR17_C0001G0521 or cyc:PCC7424_3101 or lbj:LBJ_1009.

Styrene degradation
- 2-Hydroxy-6-oxoocta-2,4,7-trienoate + H2O => Acrylate + Oxopent-4-enoate + H+ in the cytosol. 2-Hydroxy-6-oxoocta-2,4,7-trienoate formylhydrolase (EC 3.7.1.9), encoded by masw:AM586_18645.
- Acrylamide + H2O => NH3 + Acrylate in the cytosol. Acrylamidase (EC 3.5.1.4), encoded by lagg:B0E33_10030.

Xylene degradation
- 2-Hydroxy-5-methyl-cis,cis-muconic semialdehyde + H2O => Formate + 2-Hydroxy-cis-hex-2,4-dienoate + H+ in the cytosol. 2-Hydroxy-5-methyl-cis,cis-muconic-semialdehyde formylhydrolase (EC 3.7.1.9), encoded by masw:AM586_18645.

Taurine and hypotaurine metabolism
- Taurine + (5-L-Glutamyl)-peptide <=> 5-Glutamyl-taurine + Peptide in the cytosol. (5-L-Glutamyl)-Peptide:Taurine 5-Glutamyltransferase (EC 2.3.2.2), encoded by hpaz:K756_11830 or lbj:LBJ_1904.
- Acetate + ATP <=> Acetylphosphate + ADP in the cytosol. Acetate Kinase (Ec:2.7.2.1) (EC 2.7.2.15), encoded by achr:C2U31_11105.

Kdo transfer to lipid IVA III (Chlamydia)
- CMP-KDO + kdo2-lipid iva <=> Kdo3-lipid IVA + CMP + H+ in the cytosol. Cmp-3-Deoxy-D-Manno-Oct-2-Ulosonate:(Kdo)2-Lipid Iva 3-Deoxy-D-Manno-Oct-2-Ulosonate Transferase [(2->8) Glycosidic Bond-Forming] (EC 2.4.99.14), encoded by lbj:LBJ_0976 or hhl:Halha_2401 or lkm:EFP84_04400 or abg:Asbog_01676.

Arachidonic acid metabolism
- 15(S)-HPETE + 2 GSH => Oxidized glutathione + 15(S)-HETE + H2O in the cytosol. Glutathione: 15-HPETE oxidoreductase (EC 1.11.1.9), encoded by lbl:LBL_0106 or tap:GZ22_01620 or lbj:LBJ_2622.
- 5(S)-HPETE + 2 GSH => 5-HETE + H2O + Oxidized glutathione in the cytosol. Glutathione: 5-HPETE oxidoreductase (EC 1.11.1.9), encoded by lbl:LBL_0106 or tap:GZ22_01620 or lbj:LBJ_2622.

Biosynthesis of unsaturated fatty acids
- 3-Oxostearoyl-CoA + NADPH + H+ <=> 3-Hydroxystearoyl-CoA + NADP in the cytosol. rxn07573 (EC 1.1.1.-), encoded by dwd:DSCW_59070 or lbj:LBJ_1300 or lst:LSS_07604 or cpi:Cpin_1337 or lbj:LBJ_2113 or mgos:DIU38_000425 or shv:AAT16_01780 or lbj:LBJ_0451 or gsb:GSUB_07665 or lwl:FHG68_20070 or ock:EXM22_00360 or spoa:EQM13_17665.

benzoyl-CoA degradation I (aerobic)
- Benzoyl-CoA + NADPH + O2 + H+ => 2,3-Dihydro-2,3-dihydroxybenzoyl-CoA + H2O + NADP in the cytosol. Benzoyl-Coa,Nadph:Oxygen Oxidoreductase (2,3-Hydroxylating) (EC 1.14.12.21, 1.14.13.208), encoded by azr:CJ010_18915.

dTDP-3-acetamido-alpha-D-fucose biosynthesis
- dTDP-3-amino-3,6-dideoxy-alpha-D-galactopyranose + 2-Oxoglutarate <=> TDP-3-keto-6-deoxy--alphaD-galactose + L-Glutamate in the cytosol. Dtdp-3-Amino-3,6-Dideoxy-Alpha-D-Galactopyranose:2-Oxoglutarate Aminotransferase (EC 2.6.1.90), encoded by ag:AAS55722.
- dTDP-4-oxo-6-deoxy-D-glucose <=> TDP-3-keto-6-deoxy--alphaD-galactose in the cytosol. Dtdp-4-Dehydro-6-Deoxy-Alpha-D-Glucopyranose:Dtdp-3-Dehydro-6-Deoxy-Alpha-D-Galactopyranose Isomerase (EC 5.3.2.3), encoded by ag:AAS55720.

Synthesis and degradation of ketone bodies
- HMG-CoA => Acetyl-CoA + Acetoacetate in the cytosol. Hydroxymethylglutaryl Coenzyme A Lyase (EC 4.1.3.4), encoded by lbl:LBL_2733.
- Acetoacetate + Succinyl-CoA <=> Succinate + Acetoacetyl-CoA in the cytosol. Succinyl-Coa:Acetoacetate Coa-Transferase (EC 2.8.3.5), encoded by lbj:LBJ_2183.

C5-Branched dibasic acid metabolism
- Itaconate + ATP + CoA <=> Itaconyl-CoA + ADP + Phosphate in the cytosol. Itaconate--CoA ligase (ADP-forming) (EC 6.2.1.5), encoded by lbj:LBJ_2274 or lbj:LBJ_2273.

glycerol degradation V
- Glycerone + Phosphoenolpyruvate => Pyruvate + Glycerone-phosphate in the cytosol. Phosphoenolpyruvate:glycerone phosphotransferase (EC 2.7.1.121), encoded by aoi:AORI_6527.

Glycosphingolipid biosynthesis - ganglio series
- GM2 + H2O <=> N-Acetyl-beta-D-galactosamine + GM3 in the cytosol. N-Acetyl-D-galactosaminyl-(N-acetylneuraminyl)-D-galactosyl-D- glucosylceramide N-acetylhexosaminohydrolase (EC 3.2.1.52), encoded by ark:D6B99_12610.

Penicillin and cephalosporin biosynthesis
- Cephalosporin C + H2O <=> Deacetylcephalosporin C + Acetate + H+ in the cytosol. Cephalosporin-C acetylhdrolase (EC 3.1.1.41), encoded by lbj:LBJ_1652.
- Penam + H2O <=> 6-Aminopenicillanate + Carboxylic acid in the cytosol. Penicillin amidohydrolase (EC 3.5.1.11), encoded by lbl:LBL_0361.

Butanoate metabolism
- ATP + CoA + Acetoacetate => PPi + AMP + H+ + Acetoacetyl-CoA in the cytosol. Acetoacetate:CoA ligase (AMP-forming) (EC 6.2.1.16), encoded by lmay:DPV73_17225.
- 4-Hydroxybutanoate + Acetyl-CoA <=> 4-Hydroxybutyryl-CoA + Acetate in the cytosol. RXN-8889 (EC 2.8.3.-), encoded by tfr:BR63_10070.

superpathway of seleno-compound metabolism
- O-Acetyl-L-serine + Selenide <=> Selenocysteine + Acetate in the cytosol. O3-Acetyl-L-serine acetate-lyase (adding hydrogen sulfide) (EC 2.5.1.47), encoded by lmay:DPV73_13490 or lbj:LBJ_1097 or lbj:LBJ_1227.

Naphthalene degradation
- (2-Naphthyl)methanol + NAD <=> 2-Naphthaldehyde + NADH + H+ in the cytosol. Alcohol:Nad+ Oxidoreductase (EC 1.1.1.1), encoded by awo:Awo_c17360 or tpe:Tpen_1516 or bxe:Bxe_C1266 or caby:Cabys_569 or lbj:LBJ_2359 or lil:LA_0325.
- 1-Naphthalenemethanol + NAD <=> 1-Naphthaldehyde + NADH + H+ in the cytosol. 1-Hydroxymethylnaphthalene:Nad+ Oxidoreductase (EC 1.1.1.1), encoded by awo:Awo_c17360 or tpe:Tpen_1516 or bxe:Bxe_C1266 or caby:Cabys_569 or lbj:LBJ_2359 or lil:LA_0325.

Carbon fixation in photosynthetic organisms
- D-fructose-6-phosphate + Glyceraldehyde3-phosphate <=> D-Xylulose5-phosphate + D-Erythrose4-phosphate in the cytosol. Transketolase, Putative (EC 2.2.1.1), encoded by lmay:DPV73_07700 or lil:LA_1586 or lbj:LBJ_1644 or lil:LA_1585.
- D-Erythrose4-phosphate + Glycerone-phosphate <=> Sedoheptulose 1,7-bisphosphate in the cytosol. Sedoheptulose 1,7-Bisphosphate D-Glyceraldehyde-3-Phosphate-Lyase (EC 4.1.2.-, 4.1.2.13), encoded by lbj:LBJ_1098.

Retinol metabolism
- Retinol + NAD <=> Retinal + NADH + H+ in the cytosol. Retinol Dehydrogenase (EC 1.1.1.1, 1.1.1.105), encoded by tpe:Tpen_1516 or bxe:Bxe_C1266 or lbj:LBJ_2359 or lil:LA_0325.

molybdenum cofactor biosynthesis
- Molybdopterin + ATP <=> 5'-O-{[({[(5aR,8R,9aR)-2-amino-4-oxo-6-sulfanyl-7-sulfido-3,5,5a,8,9a,10-hexahydro-4H-pyrano[3,2-g]pteridin-8-yl]methoxy}phosphinato)oxy]phosphinato}adenosine + PPi in the cytosol. ATP:molybdopterin adenylyltransferase (EC 2.7.7.75), encoded by rpne:NCTC8284_03738.
- Molybdate + H+ + 5'-O-{[({[(5aR,8R,9aR)-2-amino-4-oxo-6-sulfanyl-7-sulfido-3,5,5a,8,9a,10-hexahydro-4H-pyrano[3,2-g]pteridin-8-yl]methoxy}phosphinato)oxy]phosphinato}adenosine <=> Mo-molybdopterin + H2O + AMP in the cytosol. Adenylyl-Molybdopterin:Molybdate Molybdate Transferase (Amp-Forming) (EC 2.10.1.1), encoded by aai:AARI_04680 or iva:Isova_2221.

Aminoacyl-tRNA biosynthesis
- Glu-tRNA(Gln) + H2O + ATP + L-Glutamine <=> Gln-tRNA(Gln) + ADP + Phosphate + L-Glutamate + H+ in the cytosol. Glu-Trna(Gln):L-Glutamine Amido-Ligase(Adp-Forming) (EC 6.3.5.7), encoded by lbj:LBJ_1661 or lbj:LBJ_1660 or lbl:LBL_0287.
- Asn-tRNA(Asn) + ADP + Phosphate + L-Glutamate + 2 H+ <=> Asp-tRNA(Asn) + H2O + ATP + L-Glutamine in the cytosol. Asp-tRNA(Asn):L-glutamine amido-ligase (ADP-forming) (EC 6.3.5.6), encoded by lbj:LBJ_1661 or lbj:LBJ_1660 or lbl:LBL_0287.

Lysine degradation
- 5-Oxopentanoate + H2O + NAD <=> Glutarate + NADH + 2 H+ in the cytosol. glutarate-semialdehyde:NAD+ oxidoreductase (EC 1.2.1.20), encoded by lmay:DPV73_05970.
- L-Lysine <=> L-beta-Lysine in the cytosol. L-Lysine 2,3-aminomutase (EC 5.4.3.2), encoded by lbj:LBJ_4222 or lbj:LBJ_2006.

S-methyl-5'-thioadenosine degradation III
- H2O + H+ + 5-Methylthioadenosine <=> 5'-Deoxy-5'-methylthioinosine + NH3 in the cytosol. S-Methyl-5'-Thioadenosine Amidohydrolase (EC 3.5.4.31), encoded by lbj:LBJ_0379.

unsaturated, even numbered fatty acid beta-oxidation
- 3-Hydroxybutanoyl-CoA <=> H2O + Crotonyl-CoA in the cytosol. Atech2 (EC 4.2.1.119, 4.2.1.17, 4.2.1.55), encoded by lbj:LBJ_0289 or lbj:LBJ_2508 or lwl:FHG68_12360 or lie:LIF_A2931.

4-hydroxyphenylacetate degradation
- 4-Hydroxy-2-ketopimelate <=> Pyruvate + 4-Oxobutanoate in the cytosol. 4-Hydroxy-2-Oxo-Heptandioate Succinate Semialdehyde-Lyase (Pyruvate-Forming) (EC 4.1.2.-, 4.1.2.52), encoded by mvz:myaer102_12110.

Caprolactam degradation
- N-Cyclohexylformamide + H+ <=> Cyclohexyl isocyanide + H2O in the cytosol. N-cyclohexylformamide hydro-lyase (EC 4.2.1.103), encoded by lbl:LBL_2610.
- 2-Oxepanone + H2O => 6-Hydroxyhexanoate + H+ in the cytosol. epsilon-Caprolactone lactonohydrolase (EC 3.1.1.-, 3.1.1.17), encoded by xfr:BER92_04810 or oli:FKG96_17325.

Steroid hormone biosynthesis
- Estrone 3-sulfate + H2O => Estrone + Sulfate + H+ in the cytosol. Estrone 3-sulfate sulfohydrolase (EC 3.1.6.1, 3.1.6.2), encoded by meku:HUW50_24170 or vir:X953_15095 or meku:HUW50_24125.

Ethylbenzene degradation
- Benzoyl acetyl-CoA + CoA <=> Acetyl-CoA + Benzoyl-CoA in the cytosol. R05506 (EC 2.3.1.-, 2.3.1.16), encoded by lbj:LBJ_1020.

cyanate degradation
- H+ + H2CO3 <=> H2O + CO2 in the cytosol. Carbonic acid hydro-lyase (EC 4.2.1.1), encoded by lbj:LBJ_0583.

Biosynthesis of 12-, 14- and 16-membered macrolides
- Abomacetin + S-Adenosyl-homocysteine + H+ <=> Erythromycin C + S-Adenosyl-L-methionine in the cytosol. S-Adenosyl-L-Methionine:Erythromycin-C 3''-O-Methyltransferase (EC 2.1.1.254), encoded by sen:SACE_0728.
- Erythromycin B + S-Adenosyl-homocysteine + H+ <=> Erythromycin D + S-Adenosyl-L-methionine in the cytosol. S-Adenosyl-L-Methionine:Erythromycin-D 3''-O-Methyltransferase (EC 2.1.1.254), encoded by sen:SACE_0728.

D-Alanine metabolism
- L-Alanine <=> D-Alanine in the cytosol. ALAR (EC 5.1.1.1), encoded by lbj:LBJ_4232.
- 2 D-Alanine + ATP => ADP + Phosphate + H+ + Ala-Ala in the cytosol. ALAALAr (EC 6.3.2.4), encoded by lbj:LBJ_2005 or lbj:LBJ_1946.

Toluene degradation
- Benzoylsuccinyl-CoA + CoA <=> Succinyl-CoA + Benzoyl-CoA in the cytosol. rxn03867 (EC 2.3.1.-, 2.3.1.M17), encoded by gme:Gmet_1528.

Primary bile acid biosynthesis
- (25R)-3alpha,7alpha-Dihydroxy-5beta-cholestanoyl-CoA <=> (25S)-3alpha,7alpha-Dihydroxy-5beta-cholestanoyl-CoA in the cytosol. 3alpha,7alpha-dihydroxy-5beta-cholestanoyl-CoA 25-epimerase (EC 5.1.99.4), encoded by lbj:LBJ_0567.
- (25R)-3alpha,7alpha,12alpha-Trihydroxy-5beta-cholestan-26-oyl-CoA <=> (25S)-3alpha,7alpha,12alpha-Trihydroxy-5beta-cholestan-26-oyl-CoA in the cytosol. 3alpha,7alpha,12alpha-trihydroxy-5beta-cholestan-26-oyl-CoA25-epimerase (EC 5.1.99.4), encoded by lbj:LBJ_0567.

Ether lipid metabolism
- Plasmenylethanolamine + H2O <=> 2-Acyl-1-(1-alkenyl)-sn-glycero-3-phosphate + H+ + Aminoethanol in the cytosol. R07385 (EC 3.1.4.4), encoded by fsi:Flexsi_0525.

Biosynthesis of type II polyketide products
- dTDP-beta-D-mycarose + Premithramycin A2' <=> Premithramycin A3 + dTDP in the cytosol. rxn04550 (EC 2.4.1.-), encoded by ag:CAK50784.

Indole alkaloid biosynthesis
- Secologanin + Tryptamine => Strictosidine + H2O in the cytosol. 3-alpha(S)-Strictosidine tryptamine-lyase (EC 4.3.3.2), encoded by lbl:LBL_0235.

Butirosin and neomycin biosynthesis
- NADPH + FMN + H+ <=> NADP + FMNH2 in the cytosol. FMN reductase (EC 1.5.1.-, 1.5.1.29, 1.5.1.38), encoded by ter:Tery_3252.

beta-alanine biosynthesis II
- ATP + CoA + Propionate => PPi + AMP + H+ + Propionyl-CoA in the cytosol. Propionate--Coa Ligase (EC 6.2.1.1, 6.2.1.17), encoded by lbj:LBJ_2938.

Novobiocin biosynthesis
- Descarbamoylnovobiocin + Carbamoylphosphate <=> Novobiocin + Phosphate in the cytosol. rxn04588 (EC 2.1.3.12), encoded by ag:AAF67507.

superpathway of (Kdo)2-lipid A biosynthesis
- D-Ribulose5-phosphate <=> D-Arabinose5-phosphate in the cytosol. D-Arabinose-5-Phosphate Aldose-Ketose-Isomerase (EC 5.3.1.13), encoded by bmar:HF888_03850.

L-lysine biosynthesis I
- Pyruvate + L-Aspartate4-semialdehyde => Dihydrodipicolinate + 2 H2O + H+ in the cytosol. L-Aspartate-4-Semialdehyde Hydro-Lyase (Adding Pyruvate And Cyclizing) (EC 4.2.1.52), no gene assigned.

capsaicin biosynthesis
- 3 H2O + H+ + Isobutyryl-CoA + 2 Malonyl-acyl-carrierprotein- <=> (E)-8-methyl-6-nonenoate + 4 O2 + CoA + 2 ACP in the cytosol. RXN-8926, no gene assigned.
- 9 NADPH + 8 H+ + Isobutyryl-CoA + 2 Malonyl-acyl-carrierprotein- <=> 5 H2O + 9 NADP + CoA + 2 ACP + (E)-8-methyl-6-nonenoate in the cytosol. rxn41088_c, no gene assigned.

anaerobic aromatic compound degradation (Thauera aromatica)
- H2O + Phenylacetyl-CoA + 2 Ubiquinone-8 => Phenylglyoxylyl-CoA + 2 Ubiquinol-8 in the cytosol. phenylacetyl-CoA dehydrogenase (EC 1.17.5.1), no gene assigned.

pyoverdine I biosynthesis
- 2 N5-formyl-N5-hydroxy-L-ornithine + L-2,4-Diaminobutyrate + L-Glutamate + L-Lysine + L-Arginine + 2 L-Serine + L-Tyrosine + 2 L-Threonine <=> ferribactin + 12 H2O in the cytosol. RXN-11126, no gene assigned.
- 11 ATP + L-Glutamate + L-Lysine + L-Arginine + 2 L-Serine + L-Tyrosine + 2 L-Threonine + L-2,4-Diaminobutyrate + 2 N5-formyl-N5-hydroxy-L-ornithine <=> H2O + 11 PPi + 11 AMP + 22 H+ + ferribactin in the cytosol. rxn42091_c, no gene assigned.

L-leucine degradation I
- NAD + CoA + 4MOP <=> Isovaleryl-CoA + NADH + CO2 in the cytosol. 4-Methyl-2-Oxopentanoate:Nad+ Oxidoreductase (Coa-Mehtylpropanoylating) (EC 1.2.1.25), no gene assigned.

iron reduction and absorption
- 2 Fe2+ [extracellular] <=> 2 Fe2+ [cytosol]. RXN-9458.ce, no gene assigned.

assimilatory sulfate reduction II
- 6 Oxidized-ferredoxins + 3 H2O + H2S <=> 6 Reduced-ferredoxins + 6 H+ + Sulfite in the cytosol. SULFITE-REDUCTASE-FERREDOXIN-RXN (EC 1.8.7.1), no gene assigned.

nitrite-dependent anaerobic methane oxidation
- 2 NO <=> O2 + N2 in the cytosol. R09996, no gene assigned.